Fatty acid metabolism - Bisgaardia hudsonensis
KEGG pathway bhud01212
Organism: Bisgaardia hudsonensis (Prokaryotes > Bacteria > other Gammaproteobacteria > Bisgaardia)
Projected from a reference pathway through KEGG orthologs, so not all of it need apply to this organism.
Class: Pathway map

Fatty acid biosynthesis, elongation (module M00083, complete in this genome)
1. Acetyl-[acyl-carrier protein] + Malonyl-[acyl-carrier protein] => Acetoacetyl-[acp]. Acetyl-[acyl-carrier protein] + Malonyl-[acyl-carrier protein] <=> Acetoacetyl-[acp] + CO2 + Acyl-carrier protein (R04355, EC 2.3.1.41). Catalysed by 3-oxoacyl-[acyl-carrier-protein] synthase I: A6A11_07395.
2. Acetoacetyl-[acp] => (3R)-3-Hydroxybutanoyl-[acyl-carrier protein]. (3R)-3-Hydroxybutanoyl-[acyl-carrier protein] + NADP+ <=> Acetoacetyl-[acp] + NADPH + H+ (R04533, EC 1.1.1.100). Catalysed by 3-oxoacyl-[acyl-carrier protein] reductase: fabG (A6A11_08095).
3. (3R)-3-Hydroxybutanoyl-[acyl-carrier protein] => But-2-enoyl-[acyl-carrier protein]. (3R)-3-Hydroxybutanoyl-[acyl-carrier protein] <=> But-2-enoyl-[acyl-carrier protein] + H2O (R04428, EC 4.2.1.59). Catalysed by 3-hydroxyacyl-[acyl-carrier protein] dehydratase / trans-2-decenoyl-[acyl-carrier protein] isomerase: A6A11_05665; 3-hydroxyacyl-[acyl-carrier-protein] dehydratase: A6A11_02950.
4. But-2-enoyl-[acyl-carrier protein] => Butyryl-[acp]. Butyryl-[acp] + NAD+ <=> But-2-enoyl-[acyl-carrier protein] + NADH + H+ (R04429, EC 1.3.1.9). Catalysed by enoyl-[acyl-carrier protein] reductase I: A6A11_07680. Alternatively: Butyryl-[acp] + NADP+ <=> But-2-enoyl-[acyl-carrier protein] + NADPH + H+ (R04430, EC 1.3.1.10). Catalysed by enoyl-[acyl-carrier protein] reductase I: A6A11_07680.
5. Butyryl-[acp] + Malonyl-[acyl-carrier protein] => 3-Oxohexanoyl-[acp]. Butyryl-[acp] + Malonyl-[acyl-carrier protein] <=> 3-Oxohexanoyl-[acp] + CO2 + Acyl-carrier protein (R04952, EC 2.3.1.41). Catalysed by 3-oxoacyl-[acyl-carrier-protein] synthase I: A6A11_07395.
6. 3-Oxohexanoyl-[acp] => (3R)-3-Hydroxyhexanoyl-[acyl-carrier protein]. (3R)-3-Hydroxyhexanoyl-[acyl-carrier protein] + NADP+ <=> 3-Oxohexanoyl-[acp] + NADPH + H+ (R04953, EC 1.1.1.100). Catalysed by 3-oxoacyl-[acyl-carrier protein] reductase: fabG.
7. (3R)-3-Hydroxyhexanoyl-[acyl-carrier protein] => trans-Hex-2-enoyl-[acp]. (3R)-3-Hydroxyhexanoyl-[acyl-carrier protein] <=> trans-Hex-2-enoyl-[acp] + H2O (R04954, EC 4.2.1.59). Catalysed by 3-hydroxyacyl-[acyl-carrier protein] dehydratase / trans-2-decenoyl-[acyl-carrier protein] isomerase: A6A11_05665; 3-hydroxyacyl-[acyl-carrier-protein] dehydratase: A6A11_02950.
8. trans-Hex-2-enoyl-[acp] => Hexanoyl-[acp]. Hexanoyl-[acp] + NAD+ <=> trans-Hex-2-enoyl-[acp] + NADH + H+ (R04955, EC 1.3.1.9). Catalysed by enoyl-[acyl-carrier protein] reductase I: A6A11_07680. Alternatively: Hexanoyl-[acp] + NADP+ <=> trans-Hex-2-enoyl-[acp] + NADPH + H+ (R04956, EC 1.3.1.10). Catalysed by enoyl-[acyl-carrier protein] reductase I: A6A11_07680.
9. Hexanoyl-[acp] + Malonyl-[acyl-carrier protein] => 3-Oxooctanoyl-[acp]. Hexanoyl-[acp] + Malonyl-[acyl-carrier protein] <=> 3-Oxooctanoyl-[acp] + CO2 + Acyl-carrier protein (R04957, EC 2.3.1.41). Catalysed by 3-oxoacyl-[acyl-carrier-protein] synthase I: A6A11_07395.
10. 3-Oxooctanoyl-[acp] => (3R)-3-Hydroxyoctanoyl-[acyl-carrier protein]. (3R)-3-Hydroxyoctanoyl-[acyl-carrier protein] + NADP+ <=> 3-Oxooctanoyl-[acp] + NADPH + H+ (R04536, EC 1.1.1.100). Catalysed by 3-oxoacyl-[acyl-carrier protein] reductase: fabG.
11. (3R)-3-Hydroxyoctanoyl-[acyl-carrier protein] => trans-Oct-2-enoyl-[acp]. (3R)-3-Hydroxyoctanoyl-[acyl-carrier protein] <=> trans-Oct-2-enoyl-[acp] + H2O (R04537, EC 4.2.1.59). Catalysed by 3-hydroxyacyl-[acyl-carrier protein] dehydratase / trans-2-decenoyl-[acyl-carrier protein] isomerase: A6A11_05665; 3-hydroxyacyl-[acyl-carrier-protein] dehydratase: A6A11_02950.
12. trans-Oct-2-enoyl-[acp] => Octanoyl-[acp]. Octanoyl-[acp] + NAD+ <=> trans-Oct-2-enoyl-[acp] + NADH + H+ (R04958, EC 1.3.1.9). Catalysed by enoyl-[acyl-carrier protein] reductase I: A6A11_07680. Alternatively: Octanoyl-[acp] + NADP+ <=> trans-Oct-2-enoyl-[acp] + NADPH + H+ (R04959, EC 1.3.1.10). Catalysed by enoyl-[acyl-carrier protein] reductase I: A6A11_07680.
13. Octanoyl-[acp] + Malonyl-[acyl-carrier protein] => 3-Oxodecanoyl-[acp]. Octanoyl-[acp] + Malonyl-[acyl-carrier protein] <=> 3-Oxodecanoyl-[acp] + CO2 + Acyl-carrier protein (R04960, EC 2.3.1.41). Catalysed by 3-oxoacyl-[acyl-carrier-protein] synthase I: A6A11_07395.
14. 3-Oxodecanoyl-[acp] => (3R)-3-Hydroxydecanoyl-[acyl-carrier protein]. (3R)-3-Hydroxydecanoyl-[acyl-carrier protein] + NADP+ <=> 3-Oxodecanoyl-[acp] + NADPH (R04534, EC 1.1.1.100). Catalysed by 3-oxoacyl-[acyl-carrier protein] reductase: fabG.
15. (3R)-3-Hydroxydecanoyl-[acyl-carrier protein] => trans-Dec-2-enoyl-[acp]. (3R)-3-Hydroxydecanoyl-[acyl-carrier protein] <=> trans-Dec-2-enoyl-[acp] + H2O (R04535, EC 4.2.1.59). Catalysed by 3-hydroxyacyl-[acyl-carrier protein] dehydratase / trans-2-decenoyl-[acyl-carrier protein] isomerase: A6A11_05665; 3-hydroxyacyl-[acyl-carrier-protein] dehydratase: A6A11_02950.
16. trans-Dec-2-enoyl-[acp] => Decanoyl-[acp]. Decanoyl-[acp] + NAD+ <=> trans-Dec-2-enoyl-[acp] + NADH + H+ (R04961, EC 1.3.1.9). Catalysed by enoyl-[acyl-carrier protein] reductase I: A6A11_07680. Alternatively: Decanoyl-[acp] + NADP+ <=> trans-Dec-2-enoyl-[acp] + NADPH + H+ (R04962, EC 1.3.1.10). Catalysed by enoyl-[acyl-carrier protein] reductase I: A6A11_07680.
17. Decanoyl-[acp] + Malonyl-[acyl-carrier protein] => 3-Oxododecanoyl-[acp]. Decanoyl-[acp] + Malonyl-[acyl-carrier protein] <=> 3-Oxododecanoyl-[acp] + CO2 + Acyl-carrier protein (R04963, EC 2.3.1.41). Catalysed by 3-oxoacyl-[acyl-carrier-protein] synthase I: A6A11_07395.
18. 3-Oxododecanoyl-[acp] => (3R)-3-Hydroxydodecanoyl-[acyl-carrier protein]. (3R)-3-Hydroxydodecanoyl-[acyl-carrier protein] + NADP+ <=> 3-Oxododecanoyl-[acp] + NADPH + H+ (R04964, EC 1.1.1.100). Catalysed by 3-oxoacyl-[acyl-carrier protein] reductase: fabG.
19. (3R)-3-Hydroxydodecanoyl-[acyl-carrier protein] => trans-Dodec-2-enoyl-[acp]. (3R)-3-Hydroxydodecanoyl-[acyl-carrier protein] <=> trans-Dodec-2-enoyl-[acp] + H2O (R04965, EC 4.2.1.59). Catalysed by 3-hydroxyacyl-[acyl-carrier protein] dehydratase / trans-2-decenoyl-[acyl-carrier protein] isomerase: A6A11_05665; 3-hydroxyacyl-[acyl-carrier-protein] dehydratase: A6A11_02950.
20. trans-Dodec-2-enoyl-[acp] => Dodecanoyl-[acyl-carrier protein]. Dodecanoyl-[acyl-carrier protein] + NAD+ <=> trans-Dodec-2-enoyl-[acp] + NADH + H+ (R04724, EC 1.3.1.9). Catalysed by enoyl-[acyl-carrier protein] reductase I: A6A11_07680. Alternatively: Dodecanoyl-[acyl-carrier protein] + NADP+ <=> trans-Dodec-2-enoyl-[acp] + NADPH + H+ (R04725, EC 1.3.1.10). Catalysed by enoyl-[acyl-carrier protein] reductase I: A6A11_07680.
21. Dodecanoyl-[acyl-carrier protein] + Malonyl-[acyl-carrier protein] => 3-Oxotetradecanoyl-[acp]. Dodecanoyl-[acyl-carrier protein] + Malonyl-[acyl-carrier protein] <=> 3-Oxotetradecanoyl-[acp] + CO2 + Acyl-carrier protein (R04726, EC 2.3.1.41). Catalysed by 3-oxoacyl-[acyl-carrier-protein] synthase I: A6A11_07395.
22. 3-Oxotetradecanoyl-[acp] => (3R)-3-Hydroxytetradecanoyl-[acyl-carrier protein]. (3R)-3-Hydroxytetradecanoyl-[acyl-carrier protein] + NADP+ <=> 3-Oxotetradecanoyl-[acp] + NADPH + H+ (R04566, EC 1.1.1.100). Catalysed by 3-oxoacyl-[acyl-carrier protein] reductase: fabG.
23. (3R)-3-Hydroxytetradecanoyl-[acyl-carrier protein] => trans-Tetradec-2-enoyl-[acp]. (3R)-3-Hydroxytetradecanoyl-[acyl-carrier protein] <=> trans-Tetradec-2-enoyl-[acp] + H2O (R04568, EC 4.2.1.59). Catalysed by 3-hydroxyacyl-[acyl-carrier protein] dehydratase / trans-2-decenoyl-[acyl-carrier protein] isomerase: A6A11_05665; 3-hydroxyacyl-[acyl-carrier-protein] dehydratase: A6A11_02950.
24. trans-Tetradec-2-enoyl-[acp] => Tetradecanoyl-[acp]. Tetradecanoyl-[acp] + NAD+ <=> trans-Tetradec-2-enoyl-[acp] + NADH + H+ (R04966, EC 1.3.1.9). Catalysed by enoyl-[acyl-carrier protein] reductase I: A6A11_07680. Alternatively: Tetradecanoyl-[acp] + NADP+ <=> trans-Tetradec-2-enoyl-[acp] + NADPH + H+ (R04967, EC 1.3.1.10). Catalysed by enoyl-[acyl-carrier protein] reductase I: A6A11_07680.
25. Tetradecanoyl-[acp] + Malonyl-[acyl-carrier protein] => 3-Oxohexadecanoyl-[acp]. Tetradecanoyl-[acp] + Malonyl-[acyl-carrier protein] <=> 3-Oxohexadecanoyl-[acp] + CO2 + Acyl-carrier protein (R04968, EC 2.3.1.41). Catalysed by 3-oxoacyl-[acyl-carrier-protein] synthase I: A6A11_07395.
26. 3-Oxohexadecanoyl-[acp] => (3R)-3-Hydroxypalmitoyl-[acyl-carrier protein]. (3R)-3-Hydroxypalmitoyl-[acyl-carrier protein] + NADP+ <=> 3-Oxohexadecanoyl-[acp] + NADPH + H+ (R04543, EC 1.1.1.100). Catalysed by 3-oxoacyl-[acyl-carrier protein] reductase: fabG.
27. (3R)-3-Hydroxypalmitoyl-[acyl-carrier protein] => trans-Hexadec-2-enoyl-[acp]. (3R)-3-Hydroxypalmitoyl-[acyl-carrier protein] <=> trans-Hexadec-2-enoyl-[acp] + H2O (R04544, EC 4.2.1.59). Catalysed by 3-hydroxyacyl-[acyl-carrier protein] dehydratase / trans-2-decenoyl-[acyl-carrier protein] isomerase: A6A11_05665; 3-hydroxyacyl-[acyl-carrier-protein] dehydratase: A6A11_02950.
28. trans-Hexadec-2-enoyl-[acp] => Hexadecanoyl-[acp]. Hexadecanoyl-[acp] + NAD+ <=> trans-Hexadec-2-enoyl-[acp] + NADH + H+ (R04969, EC 1.3.1.9). Catalysed by enoyl-[acyl-carrier protein] reductase I: A6A11_07680. Alternatively: Hexadecanoyl-[acp] + NADP+ <=> trans-Hexadec-2-enoyl-[acp] + NADPH + H+ (R04970, EC 1.3.1.10). Catalysed by enoyl-[acyl-carrier protein] reductase I: A6A11_07680.

Fatty acid biosynthesis, initiation (module M00082, complete in this genome)
1. Acetyl-CoA => Malonyl-CoA. ATP + Acetyl-CoA + HCO3- <=> ADP + Orthophosphate + Malonyl-CoA (R00742, EC 6.4.1.2). Catalysed by acetyl-CoA carboxylase, biotin carboxylase subunit: A6A11_08440; acetyl-CoA carboxylase carboxyl transferase subunit alpha: A6A11_04745; acetyl-CoA carboxylase carboxyl transferase subunit beta: A6A11_05205; acetyl-CoA carboxylase biotin carboxyl carrier protein: A6A11_08445.
2. Malonyl-CoA => Malonyl-[acyl-carrier protein]. Malonyl-CoA + Acyl-carrier protein <=> CoA + Malonyl-[acyl-carrier protein] (R01626, EC 2.3.1.39). Catalysed by [acyl-carrier-protein] S-malonyltransferase: A6A11_08100.
3. From the substrate of step 1: Acetyl-CoA => Acetyl-[acyl-carrier protein]. Reaction R01624. No gene is listed for this step.
4. Acetyl-[acyl-carrier protein] + Malonyl-[acyl-carrier protein] => Acetoacetyl-[acp]. Reaction R04355 (A6A11_07395), as in step 1 of module M00083.
- Alternative to steps 3-4: Acetyl-CoA + Malonyl-[acyl-carrier protein] => Acetoacetyl-[acp]. Acetyl-CoA + Malonyl-[acyl-carrier protein] <=> Acetoacetyl-[acp] + CoA + CO2 (R10707, EC 2.3.1.180). Catalysed by 3-oxoacyl-[acyl-carrier-protein] synthase III: A6A11_08105.

Further reactions
- Hexadecanoic acid => Palmitoyl-CoA. ATP + Hexadecanoic acid + CoA <=> AMP + Palmitoyl-CoA + Diphosphate (R01280, EC 6.2.1.3). Catalysed by long-chain-fatty-acid---CoA ligase: A6A11_05850, A6A11_08065.
- Hexadecanoyl-[acp] => 3-Oxostearoyl-[acp]. Hexadecanoyl-[acp] + Malonyl-[acyl-carrier protein] <=> 3-Oxostearoyl-[acp] + Acyl-carrier protein + CO2 (R07762, EC 2.3.1.41). Catalysed by 3-oxoacyl-[acyl-carrier-protein] synthase I: A6A11_07395.
- 3-Oxostearoyl-[acp] => (3R)-3-Hydroxyoctadecanoyl-[acyl-carrier protein]. 3-Oxostearoyl-[acp] + NADPH + H+ <=> (3R)-3-Hydroxyoctadecanoyl-[acyl-carrier protein] + NADP+ (R07763, EC 1.1.1.100). Catalysed by 3-oxoacyl-[acyl-carrier protein] reductase: fabG.
- (3R)-3-Hydroxyoctadecanoyl-[acyl-carrier protein] => (2E)-Octadecenoyl-[acp]. (3R)-3-Hydroxyoctadecanoyl-[acyl-carrier protein] <=> (2E)-Octadecenoyl-[acp] + H2O (R07764, EC 2.3.1.-, 4.2.1.-). Catalysed by 3-hydroxyacyl-[acyl-carrier-protein] dehydratase: A6A11_02950.
- (2E)-Octadecenoyl-[acp] => Octadecanoyl-[acyl-carrier protein]. (2E)-Octadecenoyl-[acp] + NADH + H+ <=> Octadecanoyl-[acyl-carrier protein] + NAD+ (R07765, EC 1.3.1.9). Catalysed by enoyl-[acyl-carrier protein] reductase I: A6A11_07680.

Modules complete in this genome
- beta-Oxidation, acyl-CoA synthesis (M00086)
- Fatty acid biosynthesis, initiation (M00082)
- Fatty acid biosynthesis, elongation (M00083)
